Path2Models BMID000000141023: Valine, leucine and isoleucine degradation
Organism: Vibrio vulnificus (strain MO6-24/O)
24 reactions and 29 genes.
The model assigns no subsystems; reactions are grouped by the KEGG pathway of their KEGG reaction, so a group may be only a fragment of its pathway. Arrows are two-way because the pipeline did not curate directions.

- CoA + acetoacetyl-CoA(4-) <=> 2 acetyl-CoA(4-) in the intracellular. Acetyl-CoA:acetyl-CoA C-acetyltransferase (EC 2.3.1.16, 2.3.1.9), encoded by VVMO6_03959 or VVMO6_04114. KEGG R00238.
- acetoacetate + acetyl-CoA(4-) <=> (3S)-3-hydroxy-3-methylglutaryl-CoA(5-) in the intracellular. (S)-3-hydroxy-3-methylglutaryl-CoA acetoacetate-lyase (acetyl-CoA-forming) (EC 4.1.3.4), encoded by VVMO6_03964 or MetaCyc_GJJH_4099_MONOMER. KEGG R01360.
- H2O + 3-methylglutaconyl-CoA <=> (3S)-3-hydroxy-3-methylglutaryl-CoA(5-) in the intracellular. (S)-3-Hydroxy-3-methylglutaryl-CoA hydro-lyase (trans-3-methylglutaconyl-CoA-forming) (EC 4.2.1.18), encoded by VVMO6_03963 or MetaCyc_GJJH_4098_MONOMER. KEGG R02085.
- CoA + 2-methylacetoacetyl-CoA(4-) <=> acetyl-CoA(4-) + propionyl-CoA(4-) in the intracellular. acetyl-CoA:propanoyl-CoA 2-C-acetyltransferase (EC 2.3.1.16, 2.3.1.9), encoded by VVMO6_00858 or VVMO6_02954. KEGG R00927.
- CoA + NAD(+) + (S)-methylmalonate semialdehyde <=> NADH(2-) + CO(2) + propionyl-CoA(4-) in the intracellular. (S)-Methylmalonate semialdehyde:NAD+ oxidoreductase (CoA-propanoylating) (EC 1.2.1.27), encoded by VVMO6_03958. KEGG R00935.
- 2 H(+) + (S)-3-methyl-2-oxovalerate + Thiamine diphosphate <=> CO(2) + 2-Methyl-1-hydroxybutyl-TPP in the intracellular. R07603 (EC 1.2.4.4), encoded by VVMO6_00534. KEGG R07603.
- H(+) + [Dihydrolipoyllysine-residue (2-methylpropanoyl)transferase] S-(2-methylbutanoyl)dihydrolipoyllysine + Thiamine diphosphate <=> 2-Methyl-1-hydroxybutyl-TPP + Enzyme N6-(lipoyl)lysine in the intracellular. R07604 (EC 1.2.4.4), encoded by VVMO6_00534. KEGG R07604.
- H(+) + NADH(2-) + Enzyme N6-(lipoyl)lysine <=> dihydrolipoylprotein + NAD(+) in the intracellular. enzyme N6-(dihydrolipoyl)lysine:NAD+ oxidoreductase (EC 1.8.1.4), encoded by VVMO6_00534 or VVMO6_02194 or VVMO6_02195 or VVMO6_00532 or VVMO6_00533 or VVMO6_03938 or VVMO6_03939 or VVMO6_03940. KEGG R07618.
- dihydrolipoylprotein + 2-methylbutanoyl-CoA <=> CoA + [Dihydrolipoyllysine-residue (2-methylpropanoyl)transferase] S-(2-methylbutanoyl)dihydrolipoyllysine in the intracellular. (S)-2-methylbutanoyl-CoA:enzyme N6-(dihydrolipoyl)lysine S-(2-methylbutanoyl)transferase (EC 2.3.1.168), encoded by VVMO6_00534. KEGG R03174.
- 3-hydroxy-2-isobutyrate + NAD(+) <=> H(+) + NADH(2-) + (S)-methylmalonate semialdehyde in the intracellular. 3-Hydroxy-2-methylpropanoate:NAD+ oxidoreductase (EC 1.1.1.31, 1.1.1.35), encoded by VVMO6_00859 or VVMO6_02953 or VVMO6_03403 or VVMO6_03954 or MetaCyc_GJJH_4089_MONOMER. KEGG R05066.
- H2O + NAD(+) + (S)-methylmalonate semialdehyde <=> 2 H(+) + NADH(2-) + methylmalonate(2-) in the intracellular. (S)-Methylmalonate semialdehyde:NAD+ oxidoreductase (EC 1.2.1.3), encoded by VVMO6_04237. KEGG R03869.
- H(+) + NADH(2-) + 2-methylacetoacetyl-CoA(4-) <=> (2S,3S)-3-hydroxy-2-methylbutanoyl-CoA(4-) + NAD(+) in the intracellular. (2S,3S)-3-hydroxy-2-methylbutanoyl-CoA:NAD+ oxidoreductase (EC 1.1.1.178, 1.1.1.35), encoded by VVMO6_00859 or VVMO6_02953. KEGG R04203.
- H2O + 2-methylbut-2-enoyl-CoA <=> (2S,3S)-3-hydroxy-2-methylbutanoyl-CoA(4-) in the intracellular. (2S,3S)-3-Hydroxy-2-methylbutanoyl-CoA hydro-liase (EC 4.2.1.17), encoded by VVMO6_00859 or VVMO6_02953. KEGG R04204.
- H(+) + NADH(2-) + NH4(+) + 4-methyl-2-oxopentanoate <=> L-leucine zwitterion + H2O + NAD(+) in the intracellular. L-leucine:NAD+ oxidoreductase (deaminating) (EC 1.4.1.9), encoded by VVMO6_00021. KEGG R01088.
- 4-methyl-2-oxopentanoate + L-glutamate <=> L-leucine zwitterion + 2-oxoglutarate in the intracellular. L-Leucine:2-oxoglutarate aminotransferase (EC 2.6.1.42, 2.6.1.6, 2.6.1.67), encoded by VVMO6_00021 or MetaCyc_GJJH_21_MONOMER. KEGG R01090.
- 3-methyl-2-oxobutanoate + L-glutamate <=> L-valine zwitterion + 2-oxoglutarate in the intracellular. L-Valine:2-oxoglutarate aminotransferase (EC 2.6.1.42, 2.6.1.6), encoded by VVMO6_00021 or VVMO6_02113 or VVMO6_02964 or MetaCyc_GJJH_21_MONOMER. KEGG R01214.
- 2-oxoglutarate + L-isoleucine zwitterion <=> (S)-3-methyl-2-oxovalerate + L-glutamate in the intracellular. L-Isoleucine:2-oxoglutarate aminotransferase (EC 2.6.1.42, 2.6.1.67), encoded by VVMO6_00021 or MetaCyc_GJJH_21_MONOMER. KEGG R02199.
- H2O + L-isoleucine zwitterion + dioxygen <=> NH4(+) + hydrogen peroxide + (S)-3-methyl-2-oxovalerate in the intracellular. L-Isoleucine:oxygen oxidoreductase (deaminating) (EC 1.4.3.2), encoded by VVMO6_00021. KEGG R02197.
- H(+) + NADH(2-) + NH4(+) + 3-methyl-2-oxobutanoate <=> L-valine zwitterion + H2O + NAD(+) in the intracellular. L-Valine:NAD+ oxidoreductase(deaminating) (EC 1.4.1.23, 1.4.1.9), encoded by VVMO6_00021 or VVMO6_02113 or VVMO6_02964. KEGG R01434.
- 2-oxoglutarate + (S)-3-aminoisobutyric acid zwitterion <=> L-glutamate + (S)-methylmalonate semialdehyde in the intracellular. L-3-amino-isobutanoate:2-oxoglutarate aminotransferase (EC 2.6.1.22), no gene assigned. KEGG R04188.
- H(+) + ADP + phosphate + 3-methylglutaconyl-CoA <=> ATP + 3-methylbut-2-enoyl-CoA + bicarbonate in the intracellular. 3-Methylcrotonoyl-CoA:carbon-dioxide ligase (ADP-forming) (EC 6.4.1.4), encoded by VVMO6_03962. KEGG R04138.
- H2O + 3-methylbut-2-enoyl-CoA <=> 3-hydroxyisovaleryl-CoA in the intracellular. 3-Hydroxyisopentyl-CoA hydro-lyase (EC 4.2.1.17), encoded by VVMO6_00859 or VVMO6_02953. KEGG R04137.
- H(+) + isovaleryl-CoA + FAD <=> H(+) + FADH2 + 3-methylbut-2-enoyl-CoA in the intracellular. 3-methylbutanoyl-CoA:(acceptor) 2,3-oxidoreductase (EC 1.3.8.4, 1.3.8.7, 1.3.99.10, 1.3.99.3), encoded by VVMO6_03961. KEGG R04095.
- H2O + methacrylyl-CoA <=> (S)-3-hydroxyisobutyryl-CoA in the intracellular. (S)-3-Hydroxyisobutyryl-CoA hydro-lyase (EC 4.2.1.17), encoded by VVMO6_00859 or VVMO6_02953. KEGG R04224.

Genes: VVMO6_00534, VVMO6_02194, VVMO6_02195, VVMO6_00532, VVMO6_00533, VVMO6_03938, VVMO6_03939, VVMO6_03940, VVMO6_03959, VVMO6_04114, VVMO6_03964, MetaCyc_GJJH_4099_MONOMER, VVMO6_03963, MetaCyc_GJJH_4098_MONOMER, VVMO6_03962, VVMO6_00859, VVMO6_02953, VVMO6_03961, VVMO6_00021, VVMO6_02113, VVMO6_02964, MetaCyc_GJJH_21_MONOMER, VVMO6_00858, VVMO6_02954, VVMO6_03403, VVMO6_03954, MetaCyc_GJJH_4089_MONOMER, VVMO6_04237, VVMO6_03958